Generated by homology with MetaCyc database (JunGeng/Microbiota-D3): tetrahydrofolate biosynthesis
Organism: Akkermansia muciniphila
3 reactions and 3 genes.

reaction | equation | compartment | EC | gene rule | PMID
H2PTEROATESYNTH-RXN: (2-amino-4-hydroxy-7,8-dihydropteridin-6-yl)methyl-diphosphate:4-aminobenzoate 2-amino-4-hydroxydihydropteridine-6-methenyltransferase;dihydropteroate synthase | (7,8-dihydropterin-6-yl)methyl diphosphate + 4-aminobenzoate -> 7,8-dihydropteroate + diphosphate | system | 2.5.1.15 | WP_012420425.1 | -
DIHYDROFOLATESYNTH-RXN: dihydrofolate synthetase;folylpolyglutamate synthase | 7,8-dihydropteroate + ATP + L-glutamate -> ADP + 7,8-dihydrofolate monoglutamate + H+ + phosphate | system | 6.3.2.12 | WP_012419965.1 | -
DIHYDROFOLATEREDUCT-RXN: dihydrofolate reductase | DIHYDROFOLATE-GLU-N + NADPH + H+ -> NADP+ + H4PteGlun | system | 1.5.1.3 | WP_012421055.1 | -

Genes: WP_012420425.1, WP_012419965.1, WP_012421055.1